One subsystem of KBase model GCF_000024785.1, a genome-scale metabolic model of Gordonia bronchialis DSM 43247: 3 reactions and 3 genes.
The model file names no subsystems; reactions are grouped by the subsystem or pathway that their identifiers have in BiGG, VMH, KEGG or MetaCyc, so a group may be only a fragment of its pathway.

reaction | equation | compartment | EC | gene rule | PMID
UDP-N-acetylmuramate:L-alanine ligase (ADP-forming) | ATP + L-Alanine + UDP-MurNAc => ADP + Phosphate + H+ + UDP-N-acetylmuramoyl-L-alanine | cytosol | 6.3.2.8 | GBRO_RS14985 | -
UDP-N-acetylmuramoyl-L-alanine:D-glutamate ligase(ADP-forming) | ATP + D-Glutamate + UDP-N-acetylmuramoyl-L-alanine => ADP + Phosphate + H+ + UDP-N-acetylmuramoyl-L-alanyl-D-glutamate | cytosol | 6.3.2.9 | GBRO_RS15000 | -
glutamate racemase | L-Glutamate <=> D-Glutamate | cytosol | 5.1.1.3 | GBRO_RS09720 | -

Genes: GBRO_RS14985, GBRO_RS15000, GBRO_RS09720

Subsystem: D-Glutamine and D-glutamate metabolism